A KEGG organism pathway
Organism: Streptococcus sp. A12 (Prokaryotes > Bacteria > Bacilli > Streptococcus)
Projected from a reference pathway through KEGG orthologs, so not all of it need apply to this organism.

Genes
- ATM98_06605: DNA mismatch repair protein MutS [K03555]
- ATM98_05810: DNA mismatch repair protein MutS [K07456]
- ATM98_06590: DNA mismatch repair protein MutL [K03572]
- ATM98_01375: ATP-dependent DNA helicase PcrA [K03657; EC 5.6.2.4]
- ATM98_08525: chromosome partitioning protein ParA [K03657; EC 5.6.2.4]
- ATM98_00470: exodeoxyribonuclease VII large subunit [K03601; EC 3.1.11.6]
- ATM98_00475: exodeoxyribonuclease VII small subunit [K03602; EC 3.1.11.6]
- ATM98_01730: single-stranded-DNA-specific exonuclease RecJ [K07462; EC 3.1.-.-]
- ATM98_05165: single-stranded DNA-binding protein [K03111]
- ATM98_08035: single-stranded DNA-binding protein [K03111]
- dnaE (ATM98_01350): DNA polymerase III subunit alpha [K02337; EC 2.7.7.7]
- polC (ATM98_08360): DNA polymerase III subunit alpha [K03763; EC 2.7.7.7]
- ATM98_06935: DNA polymerase III subunit beta [K02338; EC 2.7.7.7]
- ATM98_01540: DNA polymerase III subunit gamma/tau [K02343; EC 2.7.7.7]
- ATM98_00960: DNA polymerase III subunit delta [K02340; EC 2.7.7.7]
- ATM98_04420: DNA polymerase III subunit delta' [K02341; EC 2.7.7.7]
- ATM98_05925: DNA polymerase III subunit epsilon [K02342; EC 2.7.7.7]
- ligA (ATM98_03245): aromatic ring-opening dioxygenase LigA [K01972; EC 6.5.1.2]

Name of this pathway: Mismatch repair - Streptococcus sp. A12
KEGG pathway stra03430
Class: Genetic Information Processing > Replication and repair
